Lysine metabolism in Porphyromonadaceae nov ERR2221374
Subsystem of AGORA2 Porphyromonadaceae nov ERR2221374, a genome-scale metabolic model of Porphyromonadaceae nov ERR2221374, version 2.01. It holds 5 reactions and 6 genes.
Reactions are grouped by the subsystem they have in other AGORA2 strains.

reaction | equation | compartment | EC | gene rule | PMID
N-acetyl-L,L-diaminopimelate deacetylase | H2O + N6-Acetyl-LL-2,6-diaminoheptanedioate <=> LL-2,6-Diaminoheptanedioate + Acetate | cytoplasm | 3.5.1.47 | ERR2221374.contigs.RAST.CDS.197 | -
diaminopimelate decarboxylase | meso-2,6-Diaminoheptanedioate + H+ => CO2 + L-lysine | cytoplasm | 4.1.1.20 | ERR2221374.contigs.RAST.CDS.3420 | -
Lysine 2,3-aminomutase (EC 5.4.3.2) | L-lysine <=> (3S)-3,6-Diaminohexanoate | cytoplasm | 5.4.3.2 | ERR2221374.contigs.RAST.CDS.1068 or ERR2221374.contigs.RAST.CDS.2098 | -
(3S)-3,6-Diaminohexanoate 5,6-aminomutase | (3S)-3,6-Diaminohexanoate <=> (3S,5S)-3,5-Diaminocaproate | cytoplasm | 5.4.3.3 | ERR2221374.contigs.RAST.CDS.1072 or ERR2221374.contigs.RAST.CDS.1071 | -
L-2-Amino-6-oxopimelate conversion to 2,3,4,5-Tetrahydrodipicolinate (spontaneous) | L-2-Amino-6-oxopimelate => H2O + H+ + 2,3,4,5-Tetrahydrodipicolinate | cytoplasm | - | - | -